# Metabolic pathways - Deinococcus maricopensis (part 4 of 7)
KEGG pathway dmr01100
Organism: Deinococcus maricopensis (Prokaryotes > Bacteria > Deinococcota > Deinococcus)
Genes are placed on KEGG's reference pathway by orthology. The organism may not use every step.

## Photorespiration (module M00532, partly present)
2) 2-Phosphoglycolate <=> Glycolate. 2-Phosphoglycolate + H2O <=> Glycolate + Orthophosphate (R01334, EC 3.1.3.18). Catalysed by phosphoglycolate phosphatase: Deima_2147.
3) Glycolate + Oxygen <=> Glyoxylate + Hydrogen peroxide. Reaction R00475. No gene is listed for this step.
4) Hydrogen peroxide => Oxygen. 2 Hydrogen peroxide <=> Oxygen + 2 H2O (R00009, EC 1.11.1.6). Catalysed by catalase: Deima_0666.
5) From the product of step 3: Glyoxylate + L-Glutamate <=> 2-Oxoglutarate + Glycine. Glycine + 2-Oxoglutarate <=> Glyoxylate + L-Glutamate (R00372, EC 2.6.1.44, 2.6.1.-). Catalysed by alanine-glyoxylate transaminase / serine-glyoxylate transaminase / serine-pyruvate transaminase: Deima_1844; 2-aminoadipate transaminase: Deima_0046.
  Alternative to step 5: Glyoxylate <=> Glycine. L-Alanine + Glyoxylate <=> Pyruvate + Glycine (R00369, EC 2.6.1.44, 2.6.1.-). Catalysed by alanine-glyoxylate transaminase / serine-glyoxylate transaminase / serine-pyruvate transaminase: Deima_1844; 2-aminoadipate transaminase: Deima_0046.
6) Glycine <=> L-Serine. 5,10-Methylenetetrahydrofolate + Glycine + H2O <=> Tetrahydrofolate + L-Serine (R00945, EC 2.1.2.1). Catalysed by glycine hydroxymethyltransferase: Deima_2426.
7) L-Serine + Glyoxylate <=> Hydroxypyruvate + Glycine (R00588, EC 2.6.1.45). Catalysed by alanine-glyoxylate transaminase / serine-glyoxylate transaminase / serine-pyruvate transaminase: Deima_1844.
8) Hydroxypyruvate <=> D-Glycerate. Reaction R01388 or R01392. No gene is listed for this step.
9) D-Glycerate <=> 3-Phospho-D-glycerate. Reaction R01514. No gene is listed for this step.
10) From the product of step 7: Glycine <=> Ammonia. Reaction R01221 (Deima_1000, Deima_0504, Deima_2793, Deima_1002, Deima_1001), as in step 4 of module M00621.

## NAD biosynthesis, tryptophan => quinolinate => NAD (module M00912, partly present)
1) L-Tryptophan <=> L-Formylkynurenine. L-Tryptophan + Oxygen <=> L-Formylkynurenine (R00678, EC 1.13.11.11). Catalysed by tryptophan 2,3-dioxygenase: Deima_0029.
2) L-Formylkynurenine <=> L-Kynurenine. L-Formylkynurenine + H2O <=> Formate + L-Kynurenine (R01959, EC 3.5.1.9). Catalysed by arylformamidase: Deima_1562.
3) L-Kynurenine <=> 3-Hydroxy-L-kynurenine. Reaction R01960. No gene is listed for this step.
4) 3-Hydroxy-L-kynurenine <=> 3-Hydroxyanthranilate. 3-Hydroxy-L-kynurenine + H2O <=> 3-Hydroxyanthranilate + L-Alanine (R02668, EC 3.7.1.3). Catalysed by kynureninase: Deima_1563.
5) 3-Hydroxyanthranilate <=> 2-Amino-3-carboxymuconate semialdehyde. Reaction R02665. No gene is listed for this step.
6) 2-Amino-3-carboxymuconate semialdehyde <=> Quinolinate. Quinolinate + H2O <=> 2-Amino-3-carboxymuconate semialdehyde (R04293). Non-enzymatic.
7) Quinolinate <=> Nicotinate D-ribonucleotide. Nicotinate D-ribonucleotide + Diphosphate + CO2 <=> Quinolinate + 5-Phospho-alpha-D-ribose 1-diphosphate (R03348, EC 2.4.2.19). Catalysed by nicotinate-nucleotide pyrophosphorylase (carboxylating): Deima_2834.
8) Nicotinate D-ribonucleotide <=> Deamino-NAD+. ATP + Nicotinate D-ribonucleotide <=> Diphosphate + Deamino-NAD+ (R03005, EC 2.7.7.1). Catalysed by HTH-type transcriptional regulator, transcriptional repressor of NAD biosynthesis genes: Deima_0883; bifunctional NMN adenylyltransferase/nudix hydrolase: Deima_0878, Deima_2029.
9) Deamino-NAD+ <=> NAD+. ATP + Deamino-NAD+ + Ammonia <=> AMP + Diphosphate + NAD+ (R00189, EC 6.3.1.5). Catalysed by NAD+ synthase: Deima_2031.

## Methylcitrate cycle (module M00982, partly present)
1) Oxaloacetate + Propanoyl-CoA <=> 2-Methylcitrate. 2-Methylcitrate + CoA <=> Propanoyl-CoA + Oxaloacetate + H2O (R00931, EC 2.3.3.5). Catalysed by 2-methylcitrate synthase: Deima_2308.
2) 2-Methylcitrate <=> 2-Methyl-trans-aconitate. Reaction R11263. No gene is listed for this step.
3) 2-Methyl-trans-aconitate <=> (Z)-But-2-ene-1,2,3-tricarboxylate. Reaction R11264. No gene is listed for this step.
4) (Z)-But-2-ene-1,2,3-tricarboxylate <=> (2S,3R)-3-Hydroxybutane-1,2,3-tricarboxylate. (2S,3R)-3-Hydroxybutane-1,2,3-tricarboxylate <=> (Z)-But-2-ene-1,2,3-tricarboxylate + H2O (R04425, EC 4.2.1.99). Catalysed by aconitate hydratase A / 2-methylisocitrate dehydratase: Deima_1765.
5) (2S,3R)-3-Hydroxybutane-1,2,3-tricarboxylate <=> Succinate. (2S,3R)-3-Hydroxybutane-1,2,3-tricarboxylate <=> Pyruvate + Succinate (R00409, EC 4.1.3.30). Catalysed by isocitrate/methylisocitrate lyase: Deima_1262.
6) Succinate <=> Fumarate. Reaction R02164 (Deima_1300, Deima_1299, Deima_1302, Deima_1301), as in step 8 of module M00009.
7) Fumarate <=> (S)-Malate. Reaction R01082 (Deima_0672), as in step 9 of module M00009.
8) (S)-Malate <=> Oxaloacetate. Reaction R00342 (Deima_0786), as in step 10 of module M00009.

## NAD biosynthesis, aspartate => quinolinate => NAD (module M00115, partly present)
1) L-Aspartate <=> Iminoaspartate. L-Aspartate + Oxygen <=> Iminoaspartate + Hydrogen peroxide (R00481, EC 1.4.3.16). Catalysed by L-aspartate oxidase: Deima_2833.
2) Iminoaspartate <=> Quinolinate. Quinolinate + 2 H2O + Orthophosphate <=> Iminoaspartate + Glycerone phosphate (R04292, EC 2.5.1.72). Catalysed by quinolinate synthase: Deima_2835.
3) Quinolinate <=> Nicotinate D-ribonucleotide. Reaction R03348 (Deima_2834), as in step 7 of module M00912.
4) Nicotinate D-ribonucleotide <=> Deamino-NAD+. Reaction R03005 (Deima_0883, Deima_0878, Deima_2029), as in step 8 of module M00912.
5) Deamino-NAD+ <=> NAD+. Reaction R00189 (Deima_2031), as in step 9 of module M00912.

## Pyrimidine deoxyribonucleotide biosynthesis, UDP => dTTP (module M00938, partly present)
1) UDP <=> dUDP. Reaction R02018 (Deima_0052), as in step 7 of module M00053.
2) dUDP <=> dUTP. Reaction R02331 (Deima_3075), as in step 8 of module M00053.
3) dUTP <=> dUMP. Reaction R02100. No gene is listed for this step.
4) dUMP <=> dTMP. 5,10-Methylenetetrahydrofolate + dUMP + NADPH + H+ <=> Tetrahydrofolate + dTMP + NADP+ (R06613, EC 2.1.1.148). Catalysed by thymidylate synthase (FAD): Deima_3058.
5) dTMP <=> dTDP. ATP + dTMP <=> ADP + dTDP (R02094, EC 2.7.4.9). Catalysed by dTMP kinase: Deima_2385.
6) dTDP <=> dTTP. ATP + dTDP <=> ADP + dTTP (R02093, EC 2.7.4.6). Catalysed by nucleoside-diphosphate kinase: Deima_3075.

## Thiamine biosynthesis, prokaryotes, AIR (+ DXP/glycine) => TMP/TPP (module M00895, partly present)
1) Sulfur-carrier protein <=> Adenylyl-[sulfur-carrier protein]. Reaction R07459. No gene is listed for this step.
2) Adenylyl-[sulfur-carrier protein] <=> Thiocarboxy-[sulfur-carrier protein]. Reaction R07461. No gene is listed for this step.
3) New starting compound: Glycine <=> Iminoglycine. Glycine + Oxygen <=> Iminoglycine + Hydrogen peroxide (R07463, EC 1.4.3.19). Catalysed by glycine oxidase: Deima_2208.
4) 1-Deoxy-D-xylulose 5-phosphate + Iminoglycine + Thiocarboxy-[sulfur-carrier protein] <=> 2-[(2R,5Z)-2-Carboxy-4-methylthiazol-5(2H)-ylidene]ethyl phosphate. 1-Deoxy-D-xylulose 5-phosphate + Iminoglycine + Thiocarboxy-[sulfur-carrier protein] <=> 2-[(2R,5Z)-2-Carboxy-4-methylthiazol-5(2H)-ylidene]ethyl phosphate + Sulfur-carrier protein + 2 H2O (R10247, EC 2.8.1.10). Catalysed by thiazole synthase: Deima_2209.
5) 2-[(2R,5Z)-2-Carboxy-4-methylthiazol-5(2H)-ylidene]ethyl phosphate <=> 2-(2-Carboxy-4-methylthiazol-5-yl)ethyl phosphate. Reaction R09977. No gene is listed for this step.
6) New starting compound: Aminoimidazole ribotide <=> 4-Amino-2-methyl-5-(phosphooxymethyl)pyrimidine. Aminoimidazole ribotide + S-Adenosyl-L-methionine <=> 4-Amino-2-methyl-5-(phosphooxymethyl)pyrimidine + 5'-Deoxyadenosine + L-Methionine + Formate + CO (R03472, EC 4.1.99.17). Catalysed by phosphomethylpyrimidine synthase: Deima_2212.
7) 4-Amino-2-methyl-5-(phosphooxymethyl)pyrimidine <=> 4-Amino-5-hydroxymethyl-2-methylpyrimidine diphosphate. ATP + 4-Amino-2-methyl-5-(phosphooxymethyl)pyrimidine <=> ADP + 4-Amino-5-hydroxymethyl-2-methylpyrimidine diphosphate (R04509, EC 2.7.4.7). Catalysed by hydroxymethylpyrimidine/phosphomethylpyrimidine kinase: Deima_2214.
8) 4-Amino-5-hydroxymethyl-2-methylpyrimidine diphosphate + 2-(2-Carboxy-4-methylthiazol-5-yl)ethyl phosphate <=> Thiamin monophosphate. 4-Amino-5-hydroxymethyl-2-methylpyrimidine diphosphate + 2-(2-Carboxy-4-methylthiazol-5-yl)ethyl phosphate <=> Thiamin monophosphate + Diphosphate + CO2 (R10712, EC 2.5.1.3). Catalysed by thiamine-phosphate pyrophosphorylase: Deima_2211.
9) Thiamin monophosphate <=> Thiamin diphosphate. Reaction R00617. No gene is listed for this step.

## Ornithine biosynthesis, glutamate => ornithine (module M00028, partly present)
1) L-Glutamate <=> N-Acetyl-L-glutamate. Acetyl-CoA + L-Glutamate <=> CoA + N-Acetyl-L-glutamate (R00259, EC 2.3.1.1). Catalysed by amino-acid N-acetyltransferase: Deima_0950; glutamate N-acetyltransferase / amino-acid N-acetyltransferase: Deima_2690.
2) N-Acetyl-L-glutamate <=> N-Acetyl-L-glutamate 5-phosphate. ATP + N-Acetyl-L-glutamate <=> ADP + N-Acetyl-L-glutamate 5-phosphate (R02649, EC 2.7.2.8). Catalysed by acetylglutamate kinase: Deima_0725.
3) N-Acetyl-L-glutamate 5-phosphate <=> N-Acetyl-L-glutamate 5-semialdehyde. N-Acetyl-L-glutamate 5-semialdehyde + Orthophosphate + NADP+ <=> N-Acetyl-L-glutamate 5-phosphate + NADPH + H+ (R03443, EC 1.2.1.38). Catalysed by N-acetyl-gamma-glutamyl-phosphate reductase: Deima_2686.
4) N-Acetyl-L-glutamate 5-semialdehyde <=> N-Acetylornithine. Reaction R02283. No gene is listed for this step.
5) N-Acetylornithine <=> L-Ornithine. N-Acetylornithine + L-Glutamate <=> L-Ornithine + N-Acetyl-L-glutamate (R02282, EC 2.3.1.35). Catalysed by glutamate N-acetyltransferase / amino-acid N-acetyltransferase: Deima_2690.

## Pantothenate biosynthesis, valine/L-aspartate => pantothenate (module M00119, partly present)
1) L-Valine <=> 3-Methyl-2-oxobutanoic acid. Reaction R01214 (Deima_0375), as in step 5 of module M00019.
2) 3-Methyl-2-oxobutanoic acid <=> 2-Dehydropantoate. 5,10-Methylenetetrahydrofolate + 3-Methyl-2-oxobutanoic acid + H2O <=> Tetrahydrofolate + 2-Dehydropantoate (R01226, EC 2.1.2.11). Catalysed by 3-methyl-2-oxobutanoate hydroxymethyltransferase: Deima_0969.
3) 2-Dehydropantoate <=> (R)-Pantoate. Reaction R02472. No gene is listed for this step.
4) New starting compound: L-Aspartate <=> beta-Alanine. L-Aspartate <=> beta-Alanine + CO2 (R00489, EC 4.1.1.11). Catalysed by aspartate 1-decarboxylase: Deima_1675.
5) (R)-Pantoate + beta-Alanine <=> Pantothenate. ATP + (R)-Pantoate + beta-Alanine <=> AMP + Diphosphate + Pantothenate (R02473, EC 6.3.2.1). Catalysed by pantoate--beta-alanine ligase: Deima_2609.

## Ornithine biosynthesis, mediated by LysW, glutamate => ornithine (module M00763, partly present)
1) L-Glutamate <=> LysW-L-glutamate. Reaction R10929. No gene is listed for this step.
2) LysW-L-glutamate <=> LysW-L-glutamyl 5-phosphate. LysW-L-glutamate + ATP <=> LysW-L-glutamyl 5-phosphate + ADP (R10930, EC 2.7.2.19). Catalysed by [amino group carrier protein]-L-2-aminoadipate/L-glutamate 6-kinase: Deima_1346.
3) LysW-L-glutamyl 5-phosphate <=> LysW-L-glutamate 5-semialdehyde. LysW-L-glutamyl 5-phosphate + NADPH + H+ <=> LysW-L-glutamate 5-semialdehyde + NADP+ + Orthophosphate (R10931, EC 1.2.1.106). Catalysed by [amino group carrier protein]-6-phospho-L-2-aminoadipate/5-phospho-L-glutamate reductase: Deima_1349.
4) LysW-L-glutamate 5-semialdehyde <=> LysW-L-ornithine. LysW-L-glutamate 5-semialdehyde + L-Glutamate <=> LysW-L-ornithine + 2-Oxoglutarate (R10932, EC 2.6.1.-). Catalysed by [amino-group carrier protein]-gamma-(L-lysyl/L-ornithyl)-L-glutamate aminotransferase: Deima_2454.
5) LysW-L-ornithine <=> L-Ornithine. LysW-L-ornithine + H2O <=> L-Ornithine + alpha-Aminoadipate carrier protein LysW (R10933, EC 3.5.1.132). Catalysed by [amino group carrier protein]-lysine/ornithine hydrolase: Deima_2593.

## Fatty acid biosynthesis, initiation (module M00082, partly present)
1) Acetyl-CoA <=> Malonyl-CoA. ATP + Acetyl-CoA + HCO3- <=> ADP + Orthophosphate + Malonyl-CoA (R00742, EC 6.4.1.2). Catalysed by acetyl-CoA carboxylase, biotin carboxylase subunit: Deima_2116; acetyl-CoA carboxylase carboxyl transferase subunit alpha: Deima_0759; acetyl-CoA carboxylase carboxyl transferase subunit beta: Deima_0758.
2) Malonyl-CoA <=> Malonyl-[acyl-carrier protein]. Malonyl-CoA + Acyl-carrier protein <=> CoA + Malonyl-[acyl-carrier protein] (R01626, EC 2.3.1.39). Catalysed by [acyl-carrier-protein] S-malonyltransferase: Deima_3214.
3) From the substrate of step 1: Acetyl-CoA <=> Acetyl-[acyl-carrier protein]. Reaction R01624. No gene is listed for this step.
4) Acetyl-[acyl-carrier protein] + Malonyl-[acyl-carrier protein] <=> Acetoacetyl-[acp]. Reaction R04355 (Deima_3211), as in step 1 of module M00083.
  Alternative to steps 3-4: Acetyl-CoA + Malonyl-[acyl-carrier protein] <=> Acetoacetyl-[acp]. Acetyl-CoA + Malonyl-[acyl-carrier protein] <=> Acetoacetyl-[acp] + CoA + CO2 (R10707, EC 2.3.1.180). Catalysed by 3-oxoacyl-[acyl-carrier-protein] synthase III: Deima_3215.

## Adenine ribonucleotide degradation, AMP => Urate (module M00958, partly present)
1) AMP <=> IMP. Reaction R00181. No gene is listed for this step.
2) IMP <=> Inosine. IMP + H2O <=> Inosine + Orthophosphate (R01126, EC 3.1.3.5). Catalysed by 5'-nucleotidase: Deima_2551; 5'/3'-nucleotidase: Deima_2962; 5'-nucleotidase / UDP-sugar diphosphatase: Deima_1160.
3) From the substrate of step 1: AMP <=> Adenosine. AMP + H2O <=> Adenosine + Orthophosphate (R00183, EC 3.1.3.5). Catalysed by 5'-nucleotidase: Deima_2551; 5'/3'-nucleotidase: Deima_2962; 5'-nucleotidase / UDP-sugar diphosphatase: Deima_1160.
4) Adenosine <=> Inosine. Adenosine + H2O <=> Inosine + Ammonia (R01560, EC 3.5.4.4). Catalysed by purine-nucleoside/S-methyl-5'-thioadenosine phosphorylase / adenosine deaminase: Deima_0024.
5) Inosine <=> Hypoxanthine. Inosine + Orthophosphate <=> Hypoxanthine + alpha-D-Ribose 1-phosphate (R01863, EC 2.4.2.1). Catalysed by purine-nucleoside phosphorylase: Deima_1773, Deima_1956; purine-nucleoside/S-methyl-5'-thioadenosine phosphorylase / adenosine deaminase: Deima_0024.
6) Hypoxanthine <=> Xanthine. Reaction R01768 or R01769. No gene is listed for this step.
7) Xanthine <=> Urate. Reaction R02103 or R02107. No gene is listed for this step.

## Polyamine biosynthesis, arginine => agmatine => putrescine => spermidine (module M00133, partly present)
1) L-Arginine <=> Agmatine. L-Arginine <=> Agmatine + CO2 (R00566, EC 4.1.1.19). Catalysed by arginine decarboxylase: Deima_1234.
2) Agmatine <=> Putrescine. Agmatine + H2O <=> Putrescine + Urea (R01157, EC 3.5.3.11). Catalysed by agmatinase: Deima_0514.
3) New starting compound: S-Adenosyl-L-methionine <=> S-Adenosylmethioninamine. S-Adenosyl-L-methionine + H+ <=> S-Adenosylmethioninamine + CO2 (R00178, EC 4.1.1.50). Catalysed by S-adenosylmethionine decarboxylase: Deima_1303.
4) S-Adenosylmethioninamine + Putrescine <=> Spermidine. Reaction R01920. No gene is listed for this step.

## C1-unit interconversion, prokaryotes (module M00140, partly present)
1) Tetrahydrofolate <=> 5,10-Methylenetetrahydrofolate. Reaction R00945 (Deima_2426), as in step 6 of module M00532.
2) 5,10-Methylenetetrahydrofolate <=> 5,10-Methenyltetrahydrofolate. 5,10-Methylenetetrahydrofolate + NADP+ <=> 5,10-Methenyltetrahydrofolate + NADPH (R01220, EC 1.5.1.5). Catalysed by methylenetetrahydrofolate dehydrogenase (NADP+) / methenyltetrahydrofolate cyclohydrolase: Deima_1905, Deima_1945.
3) 5,10-Methenyltetrahydrofolate <=> 10-Formyltetrahydrofolate. 5,10-Methenyltetrahydrofolate + H2O <=> 10-Formyltetrahydrofolate + H+ (R01655, EC 3.5.4.9). Catalysed by methylenetetrahydrofolate dehydrogenase (NADP+) / methenyltetrahydrofolate cyclohydrolase: Deima_1905, Deima_1945.
4) 10-Formyltetrahydrofolate <=> Tetrahydrofolate. Reaction R00943. No gene is listed for this step.

## Histidine degradation, histidine => N-formiminoglutamate => glutamate (module M00045, partly present)
1) L-Histidine <=> Urocanate. L-Histidine <=> Urocanate + Ammonia (R01168, EC 4.3.1.3). Catalysed by histidine ammonia-lyase: Deima_0512.
2) Urocanate <=> 4-Imidazolone-5-propanoate. 4-Imidazolone-5-propanoate <=> Urocanate + H2O (R02914, EC 4.2.1.49). Catalysed by urocanate hydratase: Deima_0515.
3) 4-Imidazolone-5-propanoate <=> N-Formimino-L-glutamate. 4-Imidazolone-5-propanoate + H2O <=> N-Formimino-L-glutamate (R02288, EC 3.5.2.7). Catalysed by imidazolonepropionase: Deima_0513.
4) N-Formimino-L-glutamate <=> N-Formyl-L-glutamate. Reaction R02286. No gene is listed for this step.
5) N-Formyl-L-glutamate <=> L-Glutamate. Reaction R00525. No gene is listed for this step.

## Homoprotocatechuate degradation, homoprotocatechuate => 2-oxohept-3-enedioate (module M00533, partly present)
1) 3,4-Dihydroxyphenylacetate <=> 2-Hydroxy-5-carboxymethylmuconate semialdehyde. Reaction R03303. No gene is listed for this step.
2) 2-Hydroxy-5-carboxymethylmuconate semialdehyde <=> 5-Carboxymethyl-2-hydroxymuconate. 2-Hydroxy-5-carboxymethylmuconate semialdehyde + NAD+ + H2O <=> 5-Carboxymethyl-2-hydroxymuconate + NADH + H+ (R04418, EC 1.2.1.60). Catalysed by 5-carboxymethyl-2-hydroxymuconic-semialdehyde dehydrogenase: Deima_1882.
3) 5-Carboxymethyl-2-hydroxymuconate <=> 5-Carboxy-2-oxohept-3-enedioate. Reaction R04379. No gene is listed for this step.
4) 5-Carboxy-2-oxohept-3-enedioate <=> 2-Hydroxyhepta-2,4-dienedioate. 5-Carboxy-2-oxohept-3-enedioate <=> 2-Hydroxyhepta-2,4-dienedioate + CO2 (R04380, EC 4.1.1.68). Catalysed by 5-oxopent-3-ene-1,2,5-tricarboxylate decarboxylase / 2-hydroxyhepta-2,4-diene-1,7-dioate isomerase: Deima_1881.
5) 2-Hydroxyhepta-2,4-dienedioate <=> 2-Oxohept-3-enedioate. 2-Oxohept-3-enedioate <=> 2-Hydroxyhepta-2,4-dienedioate (R04134, EC 5.3.3.-). Catalysed by 5-oxopent-3-ene-1,2,5-tricarboxylate decarboxylase / 2-hydroxyhepta-2,4-diene-1,7-dioate isomerase: Deima_1881.

## Isoleucine biosynthesis, pyruvate => 2-oxobutanoate (module M00535, partly present)
1) Pyruvate <=> (R)-2-Methylmalate. Reaction R07399. No gene is listed for this step.
2) (R)-2-Methylmalate <=> 2-Methylmaleate. (R)-2-Methylmalate <=> 2-Methylmaleate + H2O (R03896, EC 4.2.1.35). Catalysed by 3-isopropylmalate/(R)-2-methylmalate dehydratase large subunit: Deima_1518; 3-isopropylmalate/(R)-2-methylmalate dehydratase small subunit: Deima_1516.
3) 2-Methylmaleate <=> D-erythro-3-Methylmalate. 2-Methylmaleate + H2O <=> D-erythro-3-Methylmalate (R03898, EC 4.2.1.35). Catalysed by 3-isopropylmalate/(R)-2-methylmalate dehydratase large subunit: Deima_1518; 3-isopropylmalate/(R)-2-methylmalate dehydratase small subunit: Deima_1516.
4) D-erythro-3-Methylmalate <=> 2-Oxobutanoate. 2-Oxobutanoate + CO2 + NADH + H+ <=> D-erythro-3-Methylmalate + NAD+ (R00994, EC 1.1.1.85). Catalysed by 3-isopropylmalate dehydrogenase: Deima_1515.

## Cysteine biosynthesis, methionine => cysteine (module M00609, partly present)
1) L-Methionine <=> S-Adenosyl-L-methionine. Orthophosphate + Diphosphate + S-Adenosyl-L-methionine <=> ATP + L-Methionine + H2O (R00177, EC 2.5.1.6). Catalysed by S-adenosylmethionine synthetase: Deima_3245.
2) S-Adenosyl-L-methionine <=> S-Adenosyl-L-homocysteine. Reaction R10404. No gene is listed for this step.
3) S-Adenosyl-L-homocysteine <=> S-Ribosyl-L-homocysteine. S-Adenosyl-L-homocysteine + H2O <=> S-Ribosyl-L-homocysteine + Adenine (R00194, EC 3.2.2.9). Catalysed by adenosylhomocysteine nucleosidase: Deima_1373.
4) S-Ribosyl-L-homocysteine <=> L-Homocysteine. S-Ribosyl-L-homocysteine <=> (S)-4,5-Dihydroxypentane-2,3-dione + L-Homocysteine (R01291, EC 4.4.1.21). Catalysed by S-ribosylhomocysteine lyase: Deima_0553.
5) L-Homocysteine <=> L-Cystathionine. Reaction R10305. No gene is listed for this step.
6) L-Cystathionine <=> L-Cysteine. Reaction R01001. No gene is listed for this step.

## Guanine ribonucleotide degradation, GMP => Urate (module M00959, partly present)
1) GMP <=> Guanosine. GMP + H2O <=> Guanosine + Orthophosphate (R01227, EC 3.1.3.5). Catalysed by 5'-nucleotidase: Deima_2551; 5'/3'-nucleotidase: Deima_2962; 5'-nucleotidase / UDP-sugar diphosphatase: Deima_1160.
2) Guanosine <=> Guanine. Guanosine + Orthophosphate <=> Guanine + alpha-D-Ribose 1-phosphate (R02147, EC 2.4.2.1). Catalysed by purine-nucleoside phosphorylase: Deima_1773, Deima_1956; purine-nucleoside/S-methyl-5'-thioadenosine phosphorylase / adenosine deaminase: Deima_0024.
3) Guanine <=> Xanthine. Guanine + H2O <=> Xanthine + Ammonia (R01676, EC 3.5.4.3). Catalysed by guanine deaminase: Deima_2662.
4) Xanthine <=> Urate. Reaction R02103 or R02107. No gene is listed for this step.

## Thiamine salvage pathway, HMP/HET => TMP (module M00899, partly present)
1) 5-(2-Hydroxyethyl)-4-methylthiazole <=> 4-Methyl-5-(2-phosphooxyethyl)thiazole. Reaction R04448. No gene is listed for this step.
2) New starting compound: 4-Amino-5-hydroxymethyl-2-methylpyrimidine <=> 4-Amino-2-methyl-5-(phosphooxymethyl)pyrimidine. ATP + 4-Amino-5-hydroxymethyl-2-methylpyrimidine <=> ADP + 4-Amino-2-methyl-5-(phosphooxymethyl)pyrimidine (R03471, EC 2.7.1.49). Catalysed by hydroxymethylpyrimidine/phosphomethylpyrimidine kinase: Deima_2214.
3) 4-Amino-2-methyl-5-(phosphooxymethyl)pyrimidine <=> 4-Amino-5-hydroxymethyl-2-methylpyrimidine diphosphate. Reaction R04509 (Deima_2214), as in step 7 of module M00895.
4) 4-Amino-5-hydroxymethyl-2-methylpyrimidine diphosphate + 4-Methyl-5-(2-phosphooxyethyl)thiazole <=> Thiamin monophosphate. 4-Amino-5-hydroxymethyl-2-methylpyrimidine diphosphate + 4-Methyl-5-(2-phosphooxyethyl)thiazole <=> Diphosphate + Thiamin monophosphate (R03223, EC 2.5.1.3). Catalysed by thiamine-phosphate pyrophosphorylase: Deima_2211.

## Propanoyl-CoA metabolism, propanoyl-CoA => succinyl-CoA (module M00741, partly present)
1) Propanoyl-CoA <=> (S)-Methylmalonyl-CoA. Reaction R01859. No gene is listed for this step.
2) (S)-Methylmalonyl-CoA <=> (R)-Methylmalonyl-CoA. (R)-Methylmalonyl-CoA <=> (S)-Methylmalonyl-CoA (R02765, EC 5.1.99.1). Catalysed by methylmalonyl-CoA/ethylmalonyl-CoA epimerase: Deima_0643.
3) (R)-Methylmalonyl-CoA <=> Succinyl-CoA (R00833, EC 5.4.99.2). Catalysed by methylmalonyl-CoA mutase: Deima_2038; methylmalonyl-CoA mutase, N-terminal domain: Deima_1778; methylmalonyl-CoA mutase, C-terminal domain: Deima_1339.

## Phosphatidylethanolamine (PE) biosynthesis, PA => PS => PE (module M00093, partly present)
1) Phosphatidate <=> CDP-diacylglycerol. CTP + Phosphatidate <=> Diphosphate + CDP-diacylglycerol (R01799, EC 2.7.7.41). Catalysed by phosphatidate cytidylyltransferase: Deima_2645.
2) CDP-diacylglycerol <=> Phosphatidylserine. Reaction R01800. No gene is listed for this step.
3) Phosphatidylserine <=> Phosphatidylethanolamine. Phosphatidylserine <=> Phosphatidylethanolamine + CO2 (R02055, EC 4.1.1.65). Catalysed by phosphatidylserine decarboxylase: Deima_1548.

## UDP-Xyl/L-Ara biosynthesis, UDP-Glc => UDP-Xyl => UDP-L-Ala (module M00997, partly present)
1) UDP-glucose <=> UDP-glucuronate. UDP-glucose + H2O + 2 NAD+ <=> UDP-glucuronate + 2 NADH + 2 H+ (R00286, EC 1.1.1.22). Catalysed by UDPglucose 6-dehydrogenase: Deima_0155.
2) UDP-glucuronate <=> UDP-D-xylose. UDP-glucuronate <=> UDP-D-xylose + CO2 (R01384, EC 4.1.1.35). Catalysed by UDP-glucuronate decarboxylase: Deima_0154.
3) UDP-D-xylose <=> UDP-L-arabinose. Reaction R01473. No gene is listed for this step.

## UDP-QuiNAc biosynthesis, UDP-GlcNAc => UDP-QuiNAc (module M01009, partly present)
1) UDP-N-acetyl-alpha-D-glucosamine <=> UDP-2-acetamido-4-dehydro-2,6-dideoxyglucose. Reaction R10266. No gene is listed for this step.
2) UDP-2-acetamido-4-dehydro-2,6-dideoxyglucose <=> UDP-2-acetamido-2,6-dideoxy-alpha-D-glucose. UDP-2-acetamido-4-dehydro-2,6-dideoxyglucose + NADPH + H+ <=> UDP-2-acetamido-2,6-dideoxy-alpha-D-glucose + NADP+ (R12556, EC 1.1.1.426). Catalysed by UDP-N-acetyl-alpha-D-quinovosamine dehydrogenase: Deima_2964. Alternatively: UDP-2-acetamido-4-dehydro-2,6-dideoxyglucose + NADH + H+ <=> UDP-2-acetamido-2,6-dideoxy-alpha-D-glucose + NAD+ (R12760, EC 1.1.1.426). Catalysed by UDP-N-acetyl-alpha-D-quinovosamine dehydrogenase: Deima_2964.

## Zeaxanthin biosynthesis, lycopene => beta-carotene => zeaxanthin (module M01045, partly present)
1) Lycopene <=> gamma-Carotene (R05341, EC 5.5.1.19). Catalysed by lycopene beta-cyclase: Deima_1579; lycopene beta-cyclase: Deima_3262.
2) gamma-Carotene <=> beta-Carotene (R03824, EC 5.5.1.19). Catalysed by lycopene beta-cyclase: Deima_1579; lycopene beta-cyclase: Deima_3262.
3) beta-Carotene => beta-Cryptoxanthin. Reaction R07558. No gene is listed for this step.
4) beta-Cryptoxanthin => Zeaxanthin. Reaction R07559. No gene is listed for this step.

## Further reactions
  3-Hydroxypropionyl-CoA <=> Propenoyl-CoA. 3-Hydroxypropionyl-CoA <=> Propenoyl-CoA + H2O (R03045, EC 4.2.1.17). Catalysed by enoyl-CoA hydratase: Deima_2626.
  7,9,12-Octaketide intermediate 3 <=> Octaketide bicyclic intermediate. 7,9,12-Octaketide intermediate 3 <=> Octaketide bicyclic intermediate + H2O (R09305, EC 4.-.-.-). Catalysed by cyclase: Deima_1903.
  Catechol <=> 2-Hydroxymuconate semialdehyde. Catechol + Oxygen <=> 2-Hydroxymuconate semialdehyde (R00816, EC 1.13.11.2). Catalysed by catechol 2,3-dioxygenase: Deima_0323.
  4-Methylcatechol <=> 2-Hydroxy-5-methyl-cis,cis-muconic semialdehyde. 4-Methylcatechol + Oxygen <=> 2-Hydroxy-5-methyl-cis,cis-muconic semialdehyde (R05295, EC 1.13.11.2). Catalysed by catechol 2,3-dioxygenase: Deima_0323.
  3-Oxo-OPC8-CoA <=> OPC6-CoA. OPC6-CoA + Acetyl-CoA <=> CoA + 3-Oxo-OPC8-CoA (R07891, EC 2.3.1.16). Catalysed by acetyl-CoA acyltransferase: Deima_2295.
  3-Oxo-OPC6-CoA <=> OPC4-CoA. OPC4-CoA + Acetyl-CoA <=> CoA + 3-Oxo-OPC6-CoA (R07895, EC 2.3.1.16). Catalysed by acetyl-CoA acyltransferase: Deima_2295.
  3-Oxo-OPC4-CoA <=> (+)-7-Isojasmonic acid CoA. (+)-7-Isojasmonic acid CoA + Acetyl-CoA <=> CoA + 3-Oxo-OPC4-CoA (R07899, EC 2.3.1.16). Catalysed by acetyl-CoA acyltransferase: Deima_2295.
  (R)-(Homo)2-citrate <=> cis-(Homo)2-aconitate. (R)-(Homo)2-citrate <=> cis-(Homo)2-aconitate + H2O (R10392, EC 4.2.1.114). Catalysed by methanogen homoaconitase large subunit: Deima_1355; methanogen homoaconitase small subunit: Deima_1353.
  cis-(Homo)2-aconitate <=> (-)-threo-Iso(homo)2-citrate. cis-(Homo)2-aconitate + H2O <=> (-)-threo-Iso(homo)2-citrate (R10393, EC 4.2.1.114). Catalysed by methanogen homoaconitase large subunit: Deima_1355; methanogen homoaconitase small subunit: Deima_1353.
  (R)-(Homo)2-citrate <=> (-)-threo-Iso(homo)2-citrate (R10391, EC 4.2.1.114). Catalysed by methanogen homoaconitase large subunit: Deima_1355; methanogen homoaconitase small subunit: Deima_1353.
  (R)-(Homo)3-citrate <=> cis-(Homo)3-aconitate. (R)-(Homo)3-citrate <=> cis-(Homo)3-aconitate + H2O (R10395, EC 4.2.1.114). Catalysed by methanogen homoaconitase large subunit: Deima_1355; methanogen homoaconitase small subunit: Deima_1353.
  cis-(Homo)3-aconitate <=> (-)-threo-Iso(homo)3-citrate. cis-(Homo)3-aconitate + H2O <=> (-)-threo-Iso(homo)3-citrate (R10396, EC 4.2.1.114). Catalysed by methanogen homoaconitase large subunit: Deima_1355; methanogen homoaconitase small subunit: Deima_1353.
  (R)-(Homo)3-citrate <=> (-)-threo-Iso(homo)3-citrate (R10394, EC 4.2.1.114). Catalysed by methanogen homoaconitase large subunit: Deima_1355; methanogen homoaconitase small subunit: Deima_1353.
  (2S)-Ethylmalonyl-CoA <=> (2R)-Ethylmalonyl-CoA (R09979, EC 5.1.99.1). Catalysed by methylmalonyl-CoA/ethylmalonyl-CoA epimerase: Deima_0643.
  2-Oxoglutarate <=> L-Glutamate. L-Glutamate + NADP+ + H2O <=> 2-Oxoglutarate + Ammonia + NADPH + H+ (R00248, EC 1.4.1.13, 1.4.1.3). Catalysed by glutamate dehydrogenase (NAD(P)+): Deima_2122, Deima_2123; glutamate synthase (NADPH) large chain: Deima_1959.
  D-Erythrose 4-phosphate + Glycerone phosphate <=> Sedoheptulose 1,7-bisphosphate. Sedoheptulose 1,7-bisphosphate <=> Glycerone phosphate + D-Erythrose 4-phosphate (R01829, EC 4.1.2.13). Catalysed by fructose-bisphosphate aldolase, class II: Deima_0047.
  5'-Methylthioadenosine <=> 5-Methylthio-D-ribose. 5'-Methylthioadenosine + H2O <=> Adenine + 5-Methylthio-D-ribose (R01401, EC 3.2.2.9). Catalysed by adenosylhomocysteine nucleosidase: Deima_1373.
  5'-Methylthioadenosine <=> S-Methyl-5-thio-D-ribose 1-phosphate. 5'-Methylthioadenosine + Orthophosphate <=> Adenine + S-Methyl-5-thio-D-ribose 1-phosphate (R01402, EC 2.4.2.28). Catalysed by purine-nucleoside/S-methyl-5'-thioadenosine phosphorylase / adenosine deaminase: Deima_0024.
  trans-Anhydromevalonate 5-phosphate <=> Isopentenyl phosphate. trans-Anhydromevalonate 5-phosphate <=> Isopentenyl phosphate + CO2 (R12895, EC 4.1.1.126). Catalysed by flavin prenyltransferase: Deima_1050.
  5-Methylphenazine-1-carboxylate <=> Pyocyanine. 5-Methylphenazine-1-carboxylate + NADH + Oxygen <=> Pyocyanine + NAD+ + CO2 + H2O (R11346, EC 1.14.13.218). Catalysed by 5-methylphenazine-1-carboxylate 1-monooxygenase: Deima_0219.
  (S)-2-Hydroxyglutarate <=> 2-Oxoglutarate. (S)-2-Hydroxyglutarate + Quinone <=> 2-Oxoglutarate + Hydroquinone (R12217, EC 1.1.5.13). Catalysed by (S)-2-hydroxyglutarate dehydrogenase: Deima_0166.
  Glutaryl-CoA <=> Crotonoyl-CoA. Glutaryl-CoA + Electron-transferring flavoprotein <=> Crotonoyl-CoA + Reduced electron-transferring flavoprotein + CO2 (R02488, EC 1.3.8.6). Catalysed by glutaryl-CoA dehydrogenase: Deima_3076.
  Chorismate <=> Isochorismate (R01717, EC 5.4.4.2). Catalysed by isochorismate synthase: Deima_0181.
  (1R,6R)-6-Hydroxy-2-succinylcyclohexa-2,4-diene-1-carboxylate <=> 2-Succinylbenzoate. 2-Succinylbenzoate + H2O <=> (1R,6R)-6-Hydroxy-2-succinylcyclohexa-2,4-diene-1-carboxylate (R04031, EC 4.2.1.113). Catalysed by o-succinylbenzoate synthase: Deima_3204.
  1,4-Dihydroxy-2-naphthoyl-CoA <=> 1,4-Dihydroxy-2-naphthoate. 1,4-Dihydroxy-2-naphthoyl-CoA + H2O <=> 1,4-Dihydroxy-2-naphthoate + CoA (R07262, EC 3.1.2.28). Catalysed by 1,4-dihydroxy-2-naphthoyl-CoA hydrolase: Deima_0465.
  L-2-Aminoadipate <=> 2-Oxoadipate. L-2-Aminoadipate + 2-Oxoglutarate <=> 2-Oxoadipate + L-Glutamate (R01939, EC 2.6.1.39). Catalysed by 2-aminoadipate transaminase: Deima_0046.
  Precorrin 2 <=> Precorrin 3A. S-Adenosyl-L-methionine + Precorrin 2 <=> S-Adenosyl-L-homocysteine + Precorrin 3A + H+ (R03948, EC 2.1.1.130). Catalysed by precorrin-2/cobalt-factor-2 C20-methyltransferase: Deima_0204.
  Precorrin 4 <=> Precorrin 5. S-Adenosyl-L-methionine + Precorrin 4 <=> S-Adenosyl-L-homocysteine + Precorrin 5 (R05181, EC 2.1.1.133). Catalysed by precorrin-4/cobalt-precorrin-4 C11-methyltransferase: Deima_0205.
  Precorrin 8X <=> Hydrogenobyrinate (R05177, EC 5.4.99.61). Catalysed by precorrin-8X/cobalt-precorrin-8 methylmutase: Deima_0202.
  Hydrogenobyrinate <=> Hydrogenobyrinate a,c diamide. Hydrogenobyrinate + 2 L-Glutamine + 2 ATP + 2 H2O <=> Hydrogenobyrinate a,c diamide + 2 Orthophosphate + 2 L-Glutamate + 2 ADP (R05224, EC 6.3.5.9). Catalysed by cobyrinic acid a,c-diamide synthase: Deima_2092.
  Hydrogenobyrinate a,c diamide <=> Cob(II)yrinate a,c diamide. Hydrogenobyrinate a,c diamide + Cobalt ion + ATP + H2O <=> Cob(II)yrinate a,c diamide + Orthophosphate + ADP + H+ (R05227, EC 6.6.1.2). Catalysed by cobaltochelatase CobN: Deima_0209.
